Gut microbiome atlas model msp_0014: Butanoate metabolism
Organism: Eisenbergiella tayi (metagenomic species pangenome msp_0014)
11 reactions.
The model file names no subsystems; reactions are grouped by the subsystem or pathway that their identifiers have in BiGG, VMH, KEGG or MetaCyc, so a group may be only a fragment of its pathway.

1. butyraldehyde:NAD+ oxidoreductase (CoA-acetylating), EC 1.2.1.10, 1.2.1.57
   NAD + CoA + Butanal -> NADH + H+ + Butyryl-CoA  (cytosol)

2. Butanoyl-CoA:orthophosphate butanoyltransferase, EC 2.3.1.19
   Phosphate + H+ + Butyryl-CoA <-> CoA + Butanoylphosphate  (cytosol)

3. ATP:butyrate 1-phosphotransferase, EC 2.7.2.7
   ADP + Butanoylphosphate -> ATP + H+ + Butyrate  (cytosol)

4. Butanoyl-CoA:acetate CoA-transferase, EC 2.8.3.8
   Acetate + Butyryl-CoA -> Acetyl-CoA + Butyrate  (cytosol)

5. acetyl-CoA: 4-hydroxybutanoate CoA transferase, EC 2.8.3.-
   Acetyl-CoA + 4-Hydroxybutanoate <-> Acetate + 4-Hydroxybutyryl-CoA  (cytosol)

6. 4-hydroxybutyryl-CoA dehydratase, EC 4.2.1.120
   4-Hydroxybutyryl-CoA <-> H2O + 3-Butenoyl-CoA  (cytosol)

7. Vinylacetyl-CoA delta3-delta2-isomerase, EC 5.3.3.3
   3-Butenoyl-CoA <-> Crotonyl-CoA  (cytosol)

8. 4-Hydroxybutanoate:NAD+ oxidoreductase, EC 1.1.1.61
   NADH + H+ + 4-Oxobutanoate -> NAD + 4-Hydroxybutanoate  (cytosol)

9. Acetoin:NAD+ oxidoreductase, EC 1.1.1.5, 1.1.1.4
   NADH + H+ + DTYL -> NAD + ACTN  (cytosol)

10. (S,S)-Butane-2,3-diol:NAD+ oxidoreductase, EC 1.1.1.76
   NADH + H+ + ACTN -> NAD + (S,S)-2,3-Butanediol  (cytosol)

11. 3-Butyn-1-al:NAD+ oxidoreductase, EC 1.2.1.3
   H2O + NAD + 3-Butyn-1-al -> NADH + 2 H+ + 3-Butynoate  (cytosol)